Peptide metabolism in Staphylococcus aureus subsp aureus Mu50 omega
Subsystem of AGORA2 Staphylococcus aureus subsp aureus Mu50 omega, a genome-scale metabolic model of Staphylococcus aureus subsp aureus Mu50 omega, version 2.01. It holds 18 reactions and 3 genes.

1. Hydrolysis of L-alanyl-L-aspartate (ALAASP1c), EC 3.4.11.23
   L-alanyl-L-aspartate + H2O ⇌ L-alanine + L-aspartate  (cytosol)
   Genes: C59_RS10360 or C59_RS05050 or C59_RS08230

2. Hydrolysis of L-alanyl-L-glutamine (ALAGLN1c), EC 3.4.11.23
   L-alanyl-L-glutamine + H2O ⇌ L-alanine + L-glutamine  (cytosol)
   Genes: C59_RS10360 or C59_RS05050 or C59_RS08230

3. Hydrolysis of L-alanyl-L-glutamate (ALAGLU1c), EC 3.4.11.23
   L-alanyl-L-glutamate + H2O ⇌ L-alanine + L-glutamate  (cytosol)
   Genes: C59_RS10360 or C59_RS05050 or C59_RS08230

4. Hydrolysis of L-alanylglycine (ALAGLY1c), EC 3.4.11.23
   L-alanylglycine + H2O ⇌ L-alanine + Glycine  (cytosol)
   Genes: C59_RS10360 or C59_RS05050 or C59_RS08230

5. Hydrolysis of L-alanyl-L-histidine (ALAHIS1c), EC 3.4.11.23
   L-alanyl-L-histidine + H2O ⇌ L-alanine + L-histidine  (cytosol)
   Genes: C59_RS10360 or C59_RS05050 or C59_RS08230

6. Hydrolysis of L-alanyl-L-leucine (ALALEU1c), EC 3.4.11.23
   L-alanyl-L-leucine + H2O ⇌ L-alanine + L-leucine  (cytosol)
   Genes: C59_RS10360 or C59_RS05050 or C59_RS08230

7. Hydrolysis of L-alanyl-L-threonine (ALATHR1c), EC 3.4.11.23
   L-alanyl-L-threonine + H2O ⇌ L-alanine + L-threonine  (cytosol)
   Genes: C59_RS10360 or C59_RS05050 or C59_RS08230

8. Hydrolysis of L-methionyl-L-alanine (METALA1c), EC 3.4.11.23
   H2O + L-methionyl-L-alanine ⇌ L-alanine + L-methionine  (cytosol)
   Genes: C59_RS10360 or C59_RS05050 or C59_RS08230

9. Hydrolysis of Glycyl-L-methionine (GLYMET1c), EC 3.4.11.23
   Glycyl-L-methionine + H2O ⇌ Glycine + L-methionine  (cytosol)
   Genes: C59_RS10360 or C59_RS05050 or C59_RS08230

10. Hydrolysis of Glycyl-L-asparagine (GLYASN1c), EC 3.4.11.23
   Glycyl-L-asparagine + H2O ⇌ L-asparagine + Glycine  (cytosol)
   Genes: C59_RS10360 or C59_RS05050 or C59_RS08230

11. Hydrolysis of Glycyl-L-aspartate (GLYASP1c), EC 3.4.11.23
   Glycyl-L-aspartate + H2O ⇌ L-aspartate + Glycine  (cytosol)
   Genes: C59_RS10360 or C59_RS05050 or C59_RS08230

12. Hydrolysis of Glycyl-L-glutamine (GLYGLN1c), EC 3.4.11.23
   Glycyl-L-glutamine + H2O ⇌ L-glutamine + Glycine  (cytosol)
   Genes: C59_RS10360 or C59_RS05050 or C59_RS08230

13. Hydrolysis of Glycyl-L-glutamate (GLYGLU1c), EC 3.4.11.23
   Glycyl-L-glutamate + H2O ⇌ L-glutamate + Glycine  (cytosol)
   Genes: C59_RS10360 or C59_RS05050 or C59_RS08230

14. Hydrolysis of Glycylleucine (GLYLEUHYDROc), EC 3.4.11.2
   Glycylleucine + H2O ⇌ Glycine + L-leucine  (cytosol)
   Genes: C59_RS10360 or C59_RS05050 or C59_RS08230

15. Hydrolysis of Glycylphenylalanine (GLYPHEHYc), EC 3.4.11.2
   Glycylphenylalanine + H2O ⇌ Glycine + L-phenylalanine  (cytosol)
   Genes: C59_RS10360 or C59_RS05050 or C59_RS08230

16. Hydrolysis of Prolylglycine (GLYPROPRO1c), EC 3.4.13.18
   Glycylproline + H2O ⇌ Glycine + L-proline  (cytosol)
   Genes: C59_RS10360 or C59_RS05050 or C59_RS08230

17. Hydrolysis of Glycyl-L-tyrosine (GLYTYR1c), EC 3.4.11.23
   Glycyl-L-tyrosine + H2O ⇌ Glycine + L-tyrosine  (cytosol)
   Genes: C59_RS10360 or C59_RS05050 or C59_RS08230

18. Gly-Cys aminopeptidase (AMPTASEGC)
   Gly-Cys + H2O → L-cysteine + Glycine  (cytosol)
   Genes: C59_RS10360 or C59_RS05050 or C59_RS08230